Pathway: Sulfur cycle - Tympanuchus pallidicinctus (lesser prairie-chicken)
KEGG pathway tpai01320
Organism: Tympanuchus pallidicinctus (lesser prairie-chicken) (Eukaryotes > Animals > Birds > Galliformes)
Derived from the reference map by orthology, which does not show that the pathway is active here.
Class: Pathway map

Reactions
Sulfate => Adenylyl sulfate. ATP + Sulfate <=> Diphosphate + Adenylyl sulfate (R00529, EC 2.7.7.4). Catalysed by 3'-phosphoadenosine 5'-phosphosulfate synthase: PAPSS2 (128077916), PAPSS1 (128079988).
Adenylyl sulfate => 3'-Phosphoadenylyl sulfate. ATP + Adenylyl sulfate <=> ADP + 3'-Phosphoadenylyl sulfate (R00509, EC 2.7.1.25). Catalysed by 3'-phosphoadenosine 5'-phosphosulfate synthase: PAPSS2, PAPSS1.
